Pathway: Biosynthesis of secondary metabolites - Kaistella sp. 97-N-M2 (part 2 of 2)
KEGG pathway kaq01110
Organism: Kaistella sp. 97-N-M2 (Prokaryotes > Bacteria > Bacteroidota > Kaistella)
The steps and any description are KEGG's general ones. This genome's genes are matched to them by orthology.
Only part of this genome's gene assignments is listed here.

Further reactions
- 5-O-(1-Carboxyvinyl)-3-phosphoshikimate <=> Chorismate. 5-O-(1-Carboxyvinyl)-3-phosphoshikimate <=> Chorismate + Orthophosphate (R01714, EC 4.2.3.5). Catalysed by chorismate synthase: aroC (L0B70_07595).
- Amylose <=> Starch (R02110, EC 2.4.1.18). Catalysed by 1,4-alpha-glucan branching enzyme: glgB (L0B70_09650).
- L-Glutamine <=> Carbamoyl phosphate. 2 ATP + L-Glutamine + HCO3- + H2O <=> 2 ADP + Orthophosphate + L-Glutamate + Carbamoyl phosphate (R00575, EC 6.3.5.5). Catalysed by carbamoyl-phosphate synthase large subunit: carB (L0B70_11730).
- 3-Methyl-2-oxobutanoic acid <=> 2-Dehydropantoate. 5,10-Methylenetetrahydrofolate + 3-Methyl-2-oxobutanoic acid + H2O <=> Tetrahydrofolate + 2-Dehydropantoate (R01226, EC 2.1.2.11). Catalysed by 3-methyl-2-oxobutanoate hydroxymethyltransferase: panB (L0B70_06560).
- (R)-Pantoate + beta-Alanine <=> Pantothenate. ATP + (R)-Pantoate + beta-Alanine <=> AMP + Diphosphate + Pantothenate (R02473, EC 6.3.2.1). Catalysed by pantoate--beta-alanine ligase: panC (L0B70_08860).
- Phenylpyruvate <=> L-Phenylalanine. L-Phenylalanine + 2-Oxoglutarate <=> Phenylpyruvate + L-Glutamate (R00694, EC 2.6.1.1, 2.6.1.9). Catalysed by aspartate aminotransferase: L0B70_03150; histidinol-phosphate aminotransferase: hisC.
- Acyl-carrier protein + Malonyl-CoA <=> Malonyl-[acyl-carrier protein]. Malonyl-CoA + Acyl-carrier protein <=> CoA + Malonyl-[acyl-carrier protein] (R01626, EC 2.3.1.39). Catalysed by [acyl-carrier-protein] S-malonyltransferase: fabD (L0B70_04430).
- Acetyl-CoA <=> Malonyl-CoA. ATP + Acetyl-CoA + HCO3- <=> ADP + Orthophosphate + Malonyl-CoA (R00742, EC 6.4.1.2). Catalysed by acetyl-CoA carboxylase, biotin carboxylase subunit: accC (L0B70_03035); acetyl-CoA carboxylase carboxyl transferase subunit beta: accD (L0B70_05155); acetyl-CoA carboxylase biotin carboxyl carrier protein: accB (L0B70_03040).
- Acetaldehyde <=> Acetate. Acetaldehyde + NAD+ + H2O <=> Acetate + NADH + H+ (R00710, EC 1.2.1.3). Catalysed by aldehyde dehydrogenase (NAD+): L0B70_08390.
- Acetate <=> Acetyl-CoA. ATP + Acetate + CoA <=> AMP + Diphosphate + Acetyl-CoA (R00235, EC 6.2.1.1). Catalysed by acetyl-CoA synthetase: acs (L0B70_11710).
- Propanoyl-CoA + Acetyl-CoA <=> 2-Methylacetoacetyl-CoA. Propanoyl-CoA + Acetyl-CoA <=> CoA + 2-Methylacetoacetyl-CoA (R00927, EC 2.3.1.16). Catalysed by acetyl-CoA acyltransferase: L0B70_11380.
- cis-beta-D-Glucosyl-2-hydroxycinnamate <=> cis-2-Hydroxycinnamate. cis-beta-D-Glucosyl-2-hydroxycinnamate + H2O <=> cis-2-Hydroxycinnamate + D-Glucose (R04998, EC 3.2.1.21). Catalysed by beta-glucosidase: bglX (L0B70_00790), bglX (L0B70_12205).
- Malonyl-CoA <=> Dodecanoyl-[acyl-carrier protein]. Malonyl-CoA + Acetyl-CoA <=> Dodecanoyl-[acyl-carrier protein] (R11671). Catalysed by 3-oxoacyl-[acyl-carrier protein] reductase: fabG (L0B70_05675); [acyl-carrier-protein] S-malonyltransferase: fabD.
- L-Aspartate <=> Oxaloacetate. L-Aspartate + 2-Oxoglutarate <=> Oxaloacetate + L-Glutamate (R00355, EC 2.6.1.1). Catalysed by aspartate aminotransferase: L0B70_03150.
- Oxaloacetate <=> Phosphoenolpyruvate. ATP + Oxaloacetate <=> ADP + Phosphoenolpyruvate + CO2 (R00341, EC 4.1.1.49). Catalysed by phosphoenolpyruvate carboxykinase (ATP): pckA (L0B70_04420).
- Pyruvate <=> Phosphoenolpyruvate. ATP + Pyruvate <=> ADP + Phosphoenolpyruvate (R00200, EC 2.7.1.40). Catalysed by pyruvate kinase: pyk (L0B70_07140).
- Pyruvate <=> Acetyl-CoA. Pyruvate + CoA + NAD+ <=> Acetyl-CoA + CO2 + NADH + H+ (R00209, EC 1.2.1.104). Catalysed by pyruvate dehydrogenase E1 component subunit alpha: pdhA (L0B70_13240); pyruvate dehydrogenase E1 component subunit beta: L0B70_01900; dihydrolipoyl dehydrogenase: lpdA; pyruvate dehydrogenase E2 component (dihydrolipoyllysine-residue acetyltransferase): L0B70_13235.
- L-Tyrosine <=> 3-(4-Hydroxyphenyl)pyruvate. L-Tyrosine + 2-Oxoglutarate <=> 3-(4-Hydroxyphenyl)pyruvate + L-Glutamate (R00734, EC 2.6.1.1, 2.6.1.9). Catalysed by aspartate aminotransferase: L0B70_03150; histidinol-phosphate aminotransferase: hisC.
- Dimethylallyl diphosphate <=> tRNA containing 6-isopentenyladenosine. Dimethylallyl diphosphate + tRNA adenine <=> Diphosphate + tRNA containing 6-isopentenyladenosine (R01122, EC 2.5.1.75). Catalysed by tRNA dimethylallyltransferase: miaA (L0B70_07575).
- 2-Oxoglutarate <=> Succinyl-CoA. 2-Oxoglutarate + CoA + NAD+ <=> Succinyl-CoA + CO2 + NADH + H+ (R08549, EC 1.2.1.105). Catalysed by 2-oxoglutarate dehydrogenase E1 component: L0B70_10110; dihydrolipoyl dehydrogenase: lpdA; 2-oxoglutarate dehydrogenase E2 component (dihydrolipoamide succinyltransferase): L0B70_00600, odhB (L0B70_10120).
- Uroporphyrinogen I <=> Coproporphyrinogen I. Uroporphyrinogen I <=> Coproporphyrinogen I + 4 CO2 (R04972, EC 4.1.1.37). Catalysed by uroporphyrinogen decarboxylase: hemE.
- Protoporphyrin <=> Magnesium protoporphyrin. ATP + Protoporphyrin + Magnesium cation + H2O <=> ADP + Orthophosphate + Magnesium protoporphyrin + 2 H+ (R03877, EC 6.6.1.1). Catalysed by magnesium chelatase subunit I: L0B70_02225.
- 3-Phospho-D-glycerate <=> 3-Phosphonooxypyruvate. 3-Phospho-D-glycerate + NAD+ <=> 3-Phosphonooxypyruvate + NADH + H+ (R01513, EC 1.1.1.95). Catalysed by D-3-phosphoglycerate dehydrogenase / 2-oxoglutarate reductase: L0B70_06590.
- O-Phospho-L-serine <=> 3-Phosphonooxypyruvate. O-Phospho-L-serine + 2-Oxoglutarate <=> 3-Phosphonooxypyruvate + L-Glutamate (R04173, EC 2.6.1.52). Catalysed by phosphoserine aminotransferase: serC (L0B70_11880).
- L-Serine <=> L-Cysteine. L-Serine + Hydrogen sulfide <=> L-Cysteine + H2O (R00891, EC 4.2.1.22). Catalysed by cystathionine beta-synthase: L0B70_01815.
- L-Serine <=> L-Cystathionine. L-Serine + L-Homocysteine <=> L-Cystathionine + H2O (R01290, EC 4.2.1.22). Catalysed by cystathionine beta-synthase: L0B70_01815.
- 2-Phospho-D-glycerate <=> Phosphoenolpyruvate. 2-Phospho-D-glycerate <=> Phosphoenolpyruvate + H2O (R00658, EC 4.2.1.11). Catalysed by enolase 1/2/3: eno (L0B70_03610).
- 2-Phospho-D-glycerate <=> 3-Phospho-D-glycerate (R01518, EC 5.4.2.12). Catalysed by 2,3-bisphosphoglycerate-independent phosphoglycerate mutase: gpmI (L0B70_12815).
- Ammonia <=> L-Glutamine. L-Glutamine + H2O <=> L-Glutamate + Ammonia (R00256, EC 6.3.5.5). Catalysed by carbamoyl-phosphate synthase large subunit: carB.
- Links D-Glyceraldehyde and D-Glycerate. D-Glyceraldehyde + NAD+ + H2O <=> D-Glycerate + NADH + H+ (R01752, EC 1.2.1.3). Catalysed by aldehyde dehydrogenase (NAD+): L0B70_08390.
- L-Ornithine <=> L-Glutamate 5-semialdehyde. L-Ornithine + 2-Oxoglutarate <=> L-Glutamate 5-semialdehyde + L-Glutamate (R00667, EC 2.6.1.13). Catalysed by ornithine--oxo-acid transaminase: rocD (L0B70_03030).
- D-Ribulose 5-phosphate <=> D-Xylulose 5-phosphate (R01529, EC 5.1.3.1). Catalysed by ribulose-phosphate 3-epimerase: rpe (L0B70_12975).
- 2-Polyprenyl-6-methoxy-1,4-benzoquinone <=> 2-Polyprenyl-3-methyl-6-methoxy-1,4-benzoquinone. 2-Polyprenyl-6-methoxy-1,4-benzoquinone + S-Adenosyl-L-methionine <=> 2-Polyprenyl-3-methyl-6-methoxy-1,4-benzoquinone + S-Adenosyl-L-homocysteine (R08774). Catalysed by demethylmenaquinone methyltransferase / 2-methoxy-6-polyprenyl-1,4-benzoquinol methylase: ubiE.
- D-Fructose 6-phosphate <=> D-Fructose 1,6-bisphosphate. ATP + D-Fructose 6-phosphate <=> ADP + D-Fructose 1,6-bisphosphate (R00756, EC 2.7.1.11). Catalysed by 6-phosphofructokinase 1: pfkA (L0B70_01995).
- D-Fructose 1,6-bisphosphate <=> Glycerone phosphate + D-Glyceraldehyde 3-phosphate (R01068, EC 4.1.2.13). Catalysed by fructose-bisphosphate aldolase, class II: fbaA (L0B70_05160).
- D-Glyceraldehyde 3-phosphate <=> Glycerone phosphate (R01015, EC 5.3.1.1). Catalysed by triosephosphate isomerase (TIM): tpiA (L0B70_00185).
- D-Glyceraldehyde 3-phosphate <=> 3-Phospho-D-glyceroyl phosphate. D-Glyceraldehyde 3-phosphate + Orthophosphate + NAD+ <=> 3-Phospho-D-glyceroyl phosphate + NADH + H+ (R01061, EC 1.2.1.12). Catalysed by glyceraldehyde 3-phosphate dehydrogenase (phosphorylating): gap (L0B70_02000).
- D-Ribose 5-phosphate <=> D-Ribulose 5-phosphate (R01056, EC 5.3.1.6). Catalysed by ribose 5-phosphate isomerase B: L0B70_04385.
- D-Glyceraldehyde 3-phosphate + Sedoheptulose 7-phosphate <=> D-Erythrose 4-phosphate + D-Fructose 6-phosphate. Sedoheptulose 7-phosphate + D-Glyceraldehyde 3-phosphate <=> D-Erythrose 4-phosphate + D-Fructose 6-phosphate (R08575, EC 2.2.1.2). Catalysed by transaldolase: tal (L0B70_04390), fsa (L0B70_11660).
- D-Fructose 6-phosphate <=> D-Fructose 1,6-bisphosphate. D-Fructose 1,6-bisphosphate + H2O <=> D-Fructose 6-phosphate + Orthophosphate (R00762, EC 3.1.3.11). Catalysed by fructose-1,6-bisphosphatase I: fbp (L0B70_08205).
- 2-Oxoadipate <=> Glutaryl-CoA. 2-Oxoadipate + CoA + NAD+ <=> Glutaryl-CoA + CO2 + NADH + H+ (R01933, EC 1.2.1.-). Catalysed by dihydrolipoyl dehydrogenase: lpdA; 2-oxoglutarate dehydrogenase E2 component (dihydrolipoamide succinyltransferase): L0B70_00600, odhB.
- Indole <=> L-Tryptophan. L-Serine + Indole <=> L-Tryptophan + H2O (R00674, EC 4.2.1.20). Catalysed by tryptophan synthase alpha chain: trpA; tryptophan synthase beta chain: trpB.
- L-Arginine <=> Agmatine. L-Arginine <=> Agmatine + CO2 (R00566, EC 4.1.1.19). Catalysed by arginine decarboxylase: L0B70_07310.
- Agmatine <=> Putrescine. Agmatine + H2O <=> Putrescine + Urea (R01157, EC 3.5.3.11). Catalysed by agmatinase: speB (L0B70_07320).
- Isocitrate <=> Oxalosuccinate. Isocitrate + NADP+ <=> Oxalosuccinate + NADPH + H+ (R01899, EC 1.1.1.42). Catalysed by isocitrate dehydrogenase: L0B70_11525.
- Oxalosuccinate <=> 2-Oxoglutarate. Oxalosuccinate <=> 2-Oxoglutarate + CO2 (R00268, EC 1.1.1.42). Catalysed by isocitrate dehydrogenase: L0B70_11525.
- (S)-Malate <=> Oxaloacetate. (S)-Malate + Quinone <=> Oxaloacetate + Hydroquinone (R00361, EC 1.1.5.4). Catalysed by malate dehydrogenase (quinone): mqo (L0B70_01375).
- (S)-Malate <=> Fumarate. (S)-Malate <=> Fumarate + H2O (R01082, EC 4.2.1.2). Catalysed by fumarate hydratase, class II: fumC (L0B70_06150).
- alpha-D-Glucose 6-phosphate <=> beta-D-Glucose 6-phosphate (R02739, EC 5.3.1.9). Catalysed by glucose-6-phosphate isomerase: pgi (L0B70_06420).
- beta-D-Glucose 6-phosphate <=> D-Glucono-1,5-lactone 6-phosphate. beta-D-Glucose 6-phosphate + NADP+ <=> D-Glucono-1,5-lactone 6-phosphate + NADPH + H+ (R02736, EC 1.1.1.363, 1.1.1.49). Catalysed by glucose-6-phosphate 1-dehydrogenase: zwf (L0B70_04400).
- 6-Phospho-D-gluconate <=> D-Ribulose 5-phosphate. 6-Phospho-D-gluconate + NADP+ <=> D-Ribulose 5-phosphate + CO2 + NADPH + H+ (R01528, EC 1.1.1.44). Catalysed by 6-phosphogluconate dehydrogenase: gndA (L0B70_04395).
- 6-Phospho-D-gluconate <=> D-Ribulose 5-phosphate. 6-Phospho-D-gluconate + NAD+ <=> D-Ribulose 5-phosphate + CO2 + NADH + H+ (R10221, EC 1.1.1.343). Catalysed by 6-phosphogluconate dehydrogenase: gndA.
- beta-D-Glucose 6-phosphate <=> D-Glucono-1,5-lactone 6-phosphate. beta-D-Glucose 6-phosphate + NAD+ <=> D-Glucono-1,5-lactone 6-phosphate + NADH + H+ (R10907, EC 1.1.1.363). Catalysed by glucose-6-phosphate 1-dehydrogenase: zwf.
- alpha-D-Glucose 6-phosphate <=> beta-D-Fructose 6-phosphate (R02740, EC 5.3.1.9). Catalysed by glucose-6-phosphate isomerase: pgi.
- alpha-D-Glucose 6-phosphate <=> D-Fructose 6-phosphate (R13199, EC 5.3.1.9). Catalysed by glucose-6-phosphate isomerase: pgi.
- D-Glucose 6-phosphate <=> D-Glucose. ATP + D-Glucose <=> ADP + D-Glucose 6-phosphate (R00299, EC 2.7.1.2). Catalysed by glucokinase: L0B70_04410; glucokinase: L0B70_05250.
- D-Glucose 6-phosphate <=> D-Fructose 6-phosphate (R00771, EC 5.3.1.9). Catalysed by glucose-6-phosphate isomerase: pgi.
- Starch <=> D-Glucose 1-phosphate. Starch + Orthophosphate <=> Amylose + D-Glucose 1-phosphate (R02111, EC 2.4.1.1). Catalysed by glycogen phosphorylase: glgP (L0B70_01330); 4-alpha-glucanotransferase: L0B70_07405.
- Starch <=> Maltose + Dextrin. Starch <=> Dextrin + Maltose (R02112, EC 3.2.1.1). Catalysed by alpha-amylase: L0B70_03245, L0B70_09810.
- Maltodextrin <=> Maltose. Maltodextrin + H2O <=> Maltose (R11262, EC 3.2.1.1). Catalysed by alpha-amylase: L0B70_03245, L0B70_09810.
- Succinate <=> Succinyl-CoA. ATP + Succinate + CoA <=> ADP + Orthophosphate + Succinyl-CoA (R00405, EC 6.2.1.5). Catalysed by succinyl-CoA synthetase alpha subunit: sucD (L0B70_08135); succinyl-CoA synthetase beta subunit: sucC (L0B70_07235).
- Succinate <=> Fumarate. Quinone + Succinate <=> Hydroquinone + Fumarate (R02164, EC 1.3.5.1). Catalysed by succinate dehydrogenase flavoprotein subunit: L0B70_03520; succinate dehydrogenase iron-sulfur subunit: L0B70_03510; succinate dehydrogenase cytochrome b subunit: L0B70_03525.
- Penicillin <=> Penicilloic acid. Penicillin + H2O <=> Penicilloic acid (R06363, EC 3.5.2.6). Catalysed by beta-lactamase class A: bla (L0B70_11230).
- Fe-coproporphyrin III <=> Coproporphyrin III. Fe-coproporphyrin III + 2 H+ <=> Coproporphyrin III + Fe2+ (R11329, EC 4.99.1.9). Catalysed by protoporphyrin/coproporphyrin ferrochelatase: hemH.
- IMP <=> 1-(5'-Phosphoribosyl)-5-formamido-4-imidazolecarboxamide. IMP + H2O <=> 1-(5'-Phosphoribosyl)-5-formamido-4-imidazolecarboxamide (R01127, EC 3.5.4.10). Catalysed by phosphoribosylaminoimidazolecarboxamide formyltransferase / IMP cyclohydrolase: purH (L0B70_09495).
- IMP <=> Xanthosine 5'-phosphate. IMP + NAD+ + H2O <=> Xanthosine 5'-phosphate + NADH + H+ (R01130, EC 1.1.1.205). Catalysed by IMP dehydrogenase: guaB (L0B70_03385).
- Xanthosine 5'-phosphate <=> Xanthine. Xanthosine 5'-phosphate + Diphosphate <=> Xanthine + 5-Phospho-alpha-D-ribose 1-diphosphate (R02142, EC 2.4.2.8). Catalysed by hypoxanthine phosphoribosyltransferase: hpt (L0B70_09990).
- Xanthosine 5'-phosphate <=> Xanthosine. Xanthosine 5'-phosphate + H2O <=> Xanthosine + Orthophosphate (R02719, EC 3.1.3.5). Catalysed by 5'/3'-nucleotidase: surE (L0B70_05700).
- Xanthosine <=> Xanthine. Xanthosine + Orthophosphate <=> Xanthine + alpha-D-Ribose 1-phosphate (R02297, EC 2.4.2.1). Catalysed by purine-nucleoside phosphorylase: deoD (L0B70_06890).
- L-Asparagine <=> L-Aspartate. L-Asparagine + H2O <=> L-Aspartate + Ammonia (R00485, EC 3.5.1.1). Catalysed by L-asparaginase: L0B70_09035.
- L-Asparagine <=> L-Aspartate. ATP + L-Aspartate + L-Glutamine + H2O <=> AMP + Diphosphate + L-Asparagine + L-Glutamate (R00578, EC 6.3.5.4). Catalysed by asparagine synthase (glutamine-hydrolysing): asnB (L0B70_09180).
- Ethanol <=> Acetaldehyde. Ethanol + NADP+ <=> Acetaldehyde + NADPH + H+ (R00746, EC 1.1.1.2). Catalysed by alcohol dehydrogenase (NADP+): L0B70_03255.
- 5-Phosphoribosylamine <=> 5-Phospho-alpha-D-ribose 1-diphosphate. 5-Phosphoribosylamine + Diphosphate + L-Glutamate <=> L-Glutamine + 5-Phospho-alpha-D-ribose 1-diphosphate + H2O (R01072, EC 2.4.2.14). Catalysed by amidophosphoribosyltransferase: purF (L0B70_10200).
- beta-D-Glucose <=> beta-D-Glucose 6-phosphate. ATP + beta-D-Glucose <=> ADP + beta-D-Glucose 6-phosphate (R01600, EC 2.7.1.2). Catalysed by glucokinase: L0B70_04410; glucokinase: L0B70_05250.
- alpha-D-Glucose <=> alpha-D-Glucose 6-phosphate. ATP + alpha-D-Glucose <=> ADP + alpha-D-Glucose 6-phosphate (R01786, EC 2.7.1.2). Catalysed by glucokinase: L0B70_04410; glucokinase: L0B70_05250.
- Prunasin <=> Mandelonitrile. Prunasin + H2O <=> Mandelonitrile + D-Glucose (R02558, EC 3.2.1.21). Catalysed by beta-glucosidase: bglX.
- Prunasin <=> Amygdalin. Prunasin + D-Glucose <=> Amygdalin + H2O (R02985, EC 3.2.1.21). Catalysed by beta-glucosidase: bglX.
- 5-Phosphoribosylamine <=> 5'-Phosphoribosylglycinamide. ATP + 5-Phosphoribosylamine + Glycine <=> ADP + Orthophosphate + 5'-Phosphoribosylglycinamide (R04144, EC 6.3.4.13). Catalysed by phosphoribosylamine---glycine ligase: purD (L0B70_09500).
- 5'-Phosphoribosylglycinamide <=> 5'-Phosphoribosyl-N-formylglycinamide. 10-Formyltetrahydrofolate + 5'-Phosphoribosylglycinamide <=> Tetrahydrofolate + 5'-Phosphoribosyl-N-formylglycinamide (R04325, EC 2.1.2.2). Catalysed by phosphoribosylglycinamide formyltransferase 1: purN (L0B70_09485).
- 2-(Formamido)-N1-(5'-phosphoribosyl)acetamidine <=> Aminoimidazole ribotide. ATP + 2-(Formamido)-N1-(5'-phosphoribosyl)acetamidine <=> ADP + Orthophosphate + Aminoimidazole ribotide (R04208, EC 6.3.3.1). Catalysed by phosphoribosylformylglycinamidine cyclo-ligase: purM (L0B70_09480).
- 5-Carboxyamino-1-(5-phospho-D-ribosyl)imidazole <=> 1-(5-Phospho-D-ribosyl)-5-amino-4-imidazolecarboxylate (R07405, EC 5.4.99.18). Catalysed by 5-(carboxyamino)imidazole ribonucleotide mutase: purE (L0B70_02310).
- 1-(5'-Phosphoribosyl)-5-amino-4-imidazolecarboxamide <=> 1-(5'-Phosphoribosyl)-5-formamido-4-imidazolecarboxamide. 10-Formyltetrahydrofolate + 1-(5'-Phosphoribosyl)-5-amino-4-imidazolecarboxamide <=> Tetrahydrofolate + 1-(5'-Phosphoribosyl)-5-formamido-4-imidazolecarboxamide (R04560, EC 2.1.2.3). Catalysed by phosphoribosylaminoimidazolecarboxamide formyltransferase / IMP cyclohydrolase: purH.
- 2-Octaprenyl-6-methoxy-1,4-benzoquinone <=> 2-Octaprenyl-3-methyl-6-methoxy-1,4-benzoquinone. 2-Octaprenyl-6-methoxy-1,4-benzoquinone + S-Adenosyl-L-methionine <=> 2-Octaprenyl-3-methyl-6-methoxy-1,4-benzoquinone + S-Adenosyl-L-homocysteine (R04990). Catalysed by demethylmenaquinone methyltransferase / 2-methoxy-6-polyprenyl-1,4-benzoquinol methylase: ubiE.
- Enzyme N6-(dihydrolipoyl)lysine + NAD+ <=> Enzyme N6-(lipoyl)lysine + NADH + H+ (R07618, EC 1.8.1.4). Catalysed by dihydrolipoyl dehydrogenase: lpdA.

Modules complete in this genome
- Cysteine biosynthesis, serine => cysteine (M00021)
- Tryptophan biosynthesis, chorismate => tryptophan (M00023)
- C10-C20 isoprenoid biosynthesis, bacteria (M00364)
- Histidine biosynthesis, PRPP => histidine (M00026)
- dTDP-L-Rha biosynthesis, Glc-1P => dTDP-L-Rha (M00793)

Related pathways
- Glycolysis / Gluconeogenesis; Citrate cycle (TCA cycle); Pentose phosphate pathway; Ascorbate and aldarate metabolism; Ubiquinone and other terpenoid-quinone biosynthesis; Arginine biosynthesis; Purine metabolism; Alanine, aspartate and glutamate metabolism; Glycine, serine and threonine metabolism; Monobactam biosynthesis; Cysteine and methionine metabolism; Valine, leucine and isoleucine degradation; Valine, leucine and isoleucine biosynthesis; Lysine biosynthesis; Histidine metabolism; Tryptophan metabolism; Phenylalanine, tyrosine and tryptophan biosynthesis; Novobiocin biosynthesis; Cyanoamino acid metabolism; Starch and sucrose metabolism; Streptomycin biosynthesis; Polyketide sugar unit biosynthesis; Acarbose and validamycin biosynthesis; Glycerophospholipid metabolism; alpha-Linolenic acid metabolism; Glyoxylate and dicarboxylate metabolism; Butanoate metabolism; Riboflavin metabolism; Pantothenate and CoA biosynthesis; Porphyrin metabolism; Terpenoid backbone biosynthesis; Carotenoid biosynthesis; Biosynthesis of various plant secondary metabolites
